Biosynthesis of cofactors - Streptomyces sp. Go40/10
KEGG pathway stgo01240
Organism: Streptomyces sp. Go40/10 (Prokaryotes > Bacteria > Actinomycetota > Streptomyces)
The steps and any description are KEGG's general ones. This genome's genes are matched to them by orthology.
Only part of this genome's gene assignments is listed here.
Class: Pathway map

## Pyrimidine ribonucleotide biosynthesis, UMP => UDP/UTP,CDP/CTP (module M00052, complete in this genome)
Step 1: UMP <=> UDP. ATP + UMP <=> ADP + UDP (R00158, EC 2.7.4.22). Catalysed by uridylate kinase: pyrH (KBP30_12775).
Step 2: UDP <=> UTP. ATP + UDP <=> ADP + UTP (R00156, EC 2.7.4.6). Catalysed by nucleoside-diphosphate kinase: ndk (KBP30_26500).
Step 3: UTP => CTP. ATP + UTP + Ammonia <=> ADP + Orthophosphate + CTP (R00571, EC 6.3.4.2). Catalysed by CTP synthase: KBP30_04000. Alternatively: ATP + UTP + L-Glutamine + H2O <=> ADP + Orthophosphate + CTP + L-Glutamate (R00573, EC 6.3.4.2). Catalysed by CTP synthase: KBP30_04000.
Step 4: CTP <=> CDP. ATP + CDP <=> ADP + CTP (R00570, EC 2.7.4.6). Catalysed by nucleoside-diphosphate kinase: ndk.

## Adenine ribonucleotide biosynthesis, IMP => ADP,ATP (module M00049, complete in this genome)
Step 1: IMP => N6-(1,2-Dicarboxyethyl)-AMP. GTP + IMP + L-Aspartate <=> GDP + Orthophosphate + N6-(1,2-Dicarboxyethyl)-AMP (R01135, EC 6.3.4.4). Catalysed by adenylosuccinate synthase: KBP30_22230.
Step 2: N6-(1,2-Dicarboxyethyl)-AMP => AMP. N6-(1,2-Dicarboxyethyl)-AMP <=> Fumarate + AMP (R01083, EC 4.3.2.2). Catalysed by adenylosuccinate lyase: purB (KBP30_34135).
Step 3: AMP => ADP. ATP + AMP <=> 2 ADP (R00127, EC 2.7.4.3). Catalysed by adenylate kinase: KBP30_17380.
Step 4: ADP => ATP. ATP + NDP <=> ADP + Nucleoside triphosphate (R00331, EC 2.7.4.6). Catalysed by nucleoside-diphosphate kinase: ndk.

## Biotin biosynthesis, pimeloyl-ACP/CoA => biotin (module M00123, complete in this genome)
Step 1: Pimeloyl-[acyl-carrier protein] => 8-Amino-7-oxononanoate. Pimeloyl-[acyl-carrier protein] + L-Alanine <=> 8-Amino-7-oxononanoate + Acyl-carrier protein + CO2 (R10124, EC 2.3.1.47). Catalysed by 8-amino-7-oxononanoate synthase: KBP30_34200.
Step 2: New starting compound: Pimeloyl-CoA => 8-Amino-7-oxononanoate. Pimeloyl-CoA + L-Alanine <=> 8-Amino-7-oxononanoate + CoA + CO2 (R03210, EC 2.3.1.47). Catalysed by 8-amino-7-oxononanoate synthase: KBP30_34200.
Step 3: 8-Amino-7-oxononanoate => 7,8-Diaminononanoate. Reaction R03231.
Step 4: 7,8-Diaminononanoate => Dethiobiotin. ATP + 7,8-Diaminononanoate + CO2 <=> ADP + Orthophosphate + Dethiobiotin (R03182, EC 6.3.3.3). Catalysed by dethiobiotin synthetase: bioD (KBP30_34185).
Step 5: Dethiobiotin => Biotin. Dethiobiotin + Sulfur donor + 2 S-Adenosyl-L-methionine + 2 e- + 2 H+ <=> Biotin + 2 L-Methionine + 2 5'-Deoxyadenosine (R01078, EC 2.8.1.6). Catalysed by biotin synthase: bioB (KBP30_34195).

## Lipoic acid biosynthesis, plants and bacteria, octanoyl-ACP => dihydrolipoyl-E2/H (module M00881, complete in this genome)
Step 1: Octanoyl-[acp] => [Lipoyl-carrier protein E2]-N6-octanoyl-L-lysine. Octanoyl-[acp] + Lipoyl-carrier protein E2 <=> [Lipoyl-carrier protein E2]-N6-octanoyl-L-lysine + Acyl-carrier protein (R12427, EC 2.3.1.181). Catalysed by lipoyl(octanoyl) transferase: lipB (KBP30_28765).
Step 2: [Lipoyl-carrier protein E2]-N6-octanoyl-L-lysine => Enzyme N6-(dihydrolipoyl)lysine. [Lipoyl-carrier protein E2]-N6-octanoyl-L-lysine + [Fe-S] cluster scaffold protein carrying a [4Fe-4S]2+ cluster + 2 S-Adenosyl-L-methionine + 2 Reduced [2Fe-2S] ferredoxin + 8 H+ <=> Enzyme N6-(dihydrolipoyl)lysine + [Fe-S] cluster scaffold protein + 2 Hydrogen sulfide + 4 Fe2+ + 2 L-Methionine + 2 5'-Deoxyadenosine + 2 Oxidized [2Fe-2S] ferredoxin (R12423, EC 2.8.1.8). Catalysed by lipoyl synthase: lipA (KBP30_28760).
Step 3: From the substrate of step 1: Octanoyl-[acp] => [Glycine cleavage system H]-N6-octanoyl-L-lysine. Octanoyl-[acp] + Glycine cleavage system H <=> [Glycine cleavage system H]-N6-octanoyl-L-lysine + Acyl-carrier protein (R12428, EC 2.3.1.181). Catalysed by lipoyl(octanoyl) transferase: lipB.
Step 4: [Glycine cleavage system H]-N6-octanoyl-L-lysine => Dihydrolipoylprotein. [Glycine cleavage system H]-N6-octanoyl-L-lysine + [Fe-S] cluster scaffold protein carrying a [4Fe-4S]2+ cluster + 2 S-Adenosyl-L-methionine + 2 Reduced [2Fe-2S] ferredoxin + 8 H+ <=> Dihydrolipoylprotein + [Fe-S] cluster scaffold protein + 2 Hydrogen sulfide + 4 Fe2+ + 2 L-Methionine + 2 5'-Deoxyadenosine + 2 Oxidized [2Fe-2S] ferredoxin (R12424, EC 2.8.1.8). Catalysed by lipoyl synthase: lipA.

## Pantothenate biosynthesis, valine/L-aspartate => pantothenate (module M00119, complete in this genome)
Step 1: L-Valine <=> 3-Methyl-2-oxobutanoic acid. Reaction R01214.
Step 2: 3-Methyl-2-oxobutanoic acid => 2-Dehydropantoate. 5,10-Methylenetetrahydrofolate + 3-Methyl-2-oxobutanoic acid + H2O <=> Tetrahydrofolate + 2-Dehydropantoate (R01226, EC 2.1.2.11). Catalysed by 3-methyl-2-oxobutanoate hydroxymethyltransferase: panB (KBP30_28425).
Step 3: 2-Dehydropantoate => (R)-Pantoate. Reaction R02472.
Step 4: New starting compound: L-Aspartate => beta-Alanine. L-Aspartate <=> beta-Alanine + CO2 (R00489, EC 4.1.1.11). Catalysed by aspartate 1-decarboxylase: KBP30_06595.
Step 5: (R)-Pantoate + beta-Alanine => Pantothenate. ATP + (R)-Pantoate + beta-Alanine <=> AMP + Diphosphate + Pantothenate (R02473, EC 6.3.2.1). Catalysed by pantoate--beta-alanine ligase: panC (KBP30_18755).

## Coenzyme A biosynthesis, pantothenate => CoA (module M00120, complete in this genome)
Step 1: Pantothenate => D-4'-Phosphopantothenate. ATP + Pantothenate <=> ADP + D-4'-Phosphopantothenate (R03018, EC 2.7.1.33). Catalysed by type I pantothenate kinase: coaA (KBP30_17310).
Step 2: D-4'-Phosphopantothenate => (R)-4'-Phosphopantothenoyl-L-cysteine. Reaction R04230 or R04231.
Step 3: (R)-4'-Phosphopantothenoyl-L-cysteine => Pantetheine 4'-phosphate. Reaction R03269.
Step 4: Pantetheine 4'-phosphate => Dephospho-CoA. ATP + Pantetheine 4'-phosphate <=> Diphosphate + Dephospho-CoA (R03035, EC 2.7.7.3). Catalysed by pantetheine-phosphate adenylyltransferase: coaD (KBP30_12995).
Step 5: Dephospho-CoA => CoA. ATP + Dephospho-CoA <=> ADP + CoA (R00130, EC 2.7.1.24). Catalysed by dephospho-CoA kinase: coaE (KBP30_29845).

## Heme biosynthesis, plants and bacteria, glutamate => heme (module M00121, partly present)
Step 1: L-Glutamate => L-Glutamyl-tRNA(Glu). tRNA(Glu) + L-Glutamate + ATP <=> L-Glutamyl-tRNA(Glu) + Diphosphate + AMP (R05578, EC 6.1.1.17). Catalysed by glutamyl-tRNA synthetase: gltX (KBP30_03385), gltX (KBP30_13155).
Step 2: L-Glutamyl-tRNA(Glu) => (S)-4-Amino-5-oxopentanoate. Reaction R04109.
Step 3: (S)-4-Amino-5-oxopentanoate => 5-Aminolevulinate. 5-Aminolevulinate <=> (S)-4-Amino-5-oxopentanoate (R02272, EC 5.4.3.8). Catalysed by glutamate-1-semialdehyde 2,1-aminomutase: hemL (KBP30_18235).
Step 4: 5-Aminolevulinate => Porphobilinogen. 2 5-Aminolevulinate <=> Porphobilinogen + 2 H2O (R00036, EC 4.2.1.24). Catalysed by porphobilinogen synthase: hemB (KBP30_18480).
Step 5: Porphobilinogen => Hydroxymethylbilane. 4 Porphobilinogen + H2O <=> Hydroxymethylbilane + 4 Ammonia (R00084, EC 2.5.1.61). Catalysed by hydroxymethylbilane synthase: hemC (KBP30_18490), hemC (KBP30_37540).
Step 6: Hydroxymethylbilane => Uroporphyrinogen III. Reaction R03165.
Step 7: Uroporphyrinogen III => Coproporphyrinogen III. Uroporphyrinogen III <=> Coproporphyrinogen III + 4 CO2 (R03197, EC 4.1.1.37). Catalysed by uroporphyrinogen decarboxylase: hemE (KBP30_10995).
Step 8: Coproporphyrinogen III => Protoporphyrinogen IX. Reaction R03220 or R06895.
Step 9: Protoporphyrinogen IX => Protoporphyrin. Protoporphyrinogen IX + 3 Oxygen <=> Protoporphyrin + 3 Hydrogen peroxide (R03222, EC 1.3.3.4). Catalysed by protoporphyrinogen/coproporphyrinogen III oxidase: hemG (KBP30_10970).
Step 10: Protoporphyrin => Heme. Reaction R00310.

## Siroheme biosynthesis, glutamyl-tRNA => siroheme (module M00846, partly present)
Step 1: L-Glutamyl-tRNA(Glu) => (S)-4-Amino-5-oxopentanoate. Reaction R04109.
Step 2: (S)-4-Amino-5-oxopentanoate => 5-Aminolevulinate. Reaction R02272 (hemL), as in step 3 of module M00121.
Step 3: 5-Aminolevulinate => Porphobilinogen. Reaction R00036 (hemB), as in step 4 of module M00121.
Step 4: Porphobilinogen => Hydroxymethylbilane. Reaction R00084 (hemC), as in step 5 of module M00121.
Step 5: Hydroxymethylbilane => Uroporphyrinogen III. Reaction R03165.
Step 6: Uroporphyrinogen III => Precorrin 2. 2 S-Adenosyl-L-methionine + Uroporphyrinogen III <=> 2 S-Adenosyl-L-homocysteine + Precorrin 2 (R03194, EC 2.1.1.107). Catalysed by uroporphyrin-III C-methyltransferase / precorrin-2 dehydrogenase / sirohydrochlorin ferrochelatase: cobA (KBP30_32500).
Step 7: Precorrin 2 => Sirohydrochlorin. Precorrin 2 + NAD+ <=> Sirohydrochlorin + NADH + H+ (R03947, EC 1.3.1.76). Catalysed by uroporphyrin-III C-methyltransferase / precorrin-2 dehydrogenase / sirohydrochlorin ferrochelatase: cobA.
Step 8: Sirohydrochlorin => Siroheme. Siroheme + 2 H+ <=> Fe2+ + Sirohydrochlorin (R02864, EC 4.99.1.4). Catalysed by uroporphyrin-III C-methyltransferase / precorrin-2 dehydrogenase / sirohydrochlorin ferrochelatase: cobA.

## Thiamine biosynthesis, prokaryotes, AIR (+ DXP/glycine) => TMP/TPP (module M00895, partly present)
Step 1: Sulfur-carrier protein => Adenylyl-[sulfur-carrier protein]. Reaction R07459.
Step 2: Adenylyl-[sulfur-carrier protein] => Thiocarboxy-[sulfur-carrier protein]. Reaction R07461.
Step 3: New starting compound: Glycine => Iminoglycine. Glycine + Oxygen <=> Iminoglycine + Hydrogen peroxide (R07463, EC 1.4.3.19). Catalysed by glycine oxidase: thiO (KBP30_29175).
Step 4: 1-Deoxy-D-xylulose 5-phosphate + Iminoglycine + Thiocarboxy-[sulfur-carrier protein] => 2-[(2R,5Z)-2-Carboxy-4-methylthiazol-5(2H)-ylidene]ethyl phosphate. 1-Deoxy-D-xylulose 5-phosphate + Iminoglycine + Thiocarboxy-[sulfur-carrier protein] <=> 2-[(2R,5Z)-2-Carboxy-4-methylthiazol-5(2H)-ylidene]ethyl phosphate + Sulfur-carrier protein + 2 H2O (R10247, EC 2.8.1.10). Catalysed by thiazole synthase: KBP30_29165.
Step 5: 2-[(2R,5Z)-2-Carboxy-4-methylthiazol-5(2H)-ylidene]ethyl phosphate => 2-(2-Carboxy-4-methylthiazol-5-yl)ethyl phosphate. Reaction R09977.
Step 6: New starting compound: Aminoimidazole ribotide => 4-Amino-2-methyl-5-(phosphooxymethyl)pyrimidine. Aminoimidazole ribotide + S-Adenosyl-L-methionine <=> 4-Amino-2-methyl-5-(phosphooxymethyl)pyrimidine + 5'-Deoxyadenosine + L-Methionine + Formate + CO (R03472, EC 4.1.99.17). Catalysed by phosphomethylpyrimidine synthase: thiC (KBP30_20600).
Step 7: 4-Amino-2-methyl-5-(phosphooxymethyl)pyrimidine => 4-Amino-5-hydroxymethyl-2-methylpyrimidine diphosphate. ATP + 4-Amino-2-methyl-5-(phosphooxymethyl)pyrimidine <=> ADP + 4-Amino-5-hydroxymethyl-2-methylpyrimidine diphosphate (R04509, EC 2.7.4.7). Catalysed by hydroxymethylpyrimidine/phosphomethylpyrimidine kinase: thiD (KBP30_13040).
Step 8: 4-Amino-5-hydroxymethyl-2-methylpyrimidine diphosphate + 2-(2-Carboxy-4-methylthiazol-5-yl)ethyl phosphate => Thiamin monophosphate. 4-Amino-5-hydroxymethyl-2-methylpyrimidine diphosphate + 2-(2-Carboxy-4-methylthiazol-5-yl)ethyl phosphate <=> Thiamin monophosphate + Diphosphate + CO2 (R10712, EC 2.5.1.3). Catalysed by thiamine-phosphate pyrophosphorylase: thiE (KBP30_29195).
Step 9: Thiamin monophosphate => Thiamin diphosphate. ATP + Thiamin monophosphate <=> ADP + Thiamin diphosphate (R00617, EC 2.7.4.16). Catalysed by thiamine-monophosphate kinase: KBP30_13045.

## NAD biosynthesis, aspartate => quinolinate => NAD (module M00115, partly present)
Step 1: L-Aspartate => Iminoaspartate. L-Aspartate + Oxygen <=> Iminoaspartate + Hydrogen peroxide (R00481, EC 1.4.3.16). Catalysed by L-aspartate oxidase: KBP30_18750.
Step 2: Iminoaspartate => Quinolinate. Quinolinate + 2 H2O + Orthophosphate <=> Iminoaspartate + Glycerone phosphate (R04292, EC 2.5.1.72). Catalysed by quinolinate synthase: nadA (KBP30_28915).
Step 3: Quinolinate => Nicotinate D-ribonucleotide. Nicotinate D-ribonucleotide + Diphosphate + CO2 <=> Quinolinate + 5-Phospho-alpha-D-ribose 1-diphosphate (R03348, EC 2.4.2.19). Catalysed by nicotinate-nucleotide pyrophosphorylase (carboxylating): nadC (KBP30_18745).
Step 4: Nicotinate D-ribonucleotide => Deamino-NAD+. ATP + Nicotinate D-ribonucleotide <=> Diphosphate + Deamino-NAD+ (R03005, EC 2.7.7.18). Catalysed by nicotinate-nucleotide adenylyltransferase: nadD (KBP30_26655).
Step 5: Deamino-NAD+ => NAD+. Reaction R00189 or R00257.

## Menaquinone biosynthesis, modified futalosine pathway (module M00931, partly present)
Step 1: Chorismate => 3-[(1-Carboxyvinyl)oxy]benzoate. Chorismate <=> 3-[(1-Carboxyvinyl)oxy]benzoate + H2O (R10666, EC 4.2.1.151). Catalysed by chorismate dehydratase: KBP30_18045.
Step 2: 3-[(1-Carboxyvinyl)oxy]benzoate => 6-Amino-6-deoxyfutalosine. S-Adenosyl-L-methionine + 3-[(1-Carboxyvinyl)oxy]benzoate + H2O <=> 6-Amino-6-deoxyfutalosine + L-Methionine + HCO3- (R10667, EC 2.5.1.120). Catalysed by aminodeoxyfutalosine synthase: mqnE (KBP30_18145).
Step 3: 6-Amino-6-deoxyfutalosine => Dehypoxanthine futalosine. Reaction R10668.
Step 4: Dehypoxanthine futalosine => Cyclic dehypoxanthine futalosine. Dehypoxanthine futalosine + S-Adenosyl-L-methionine <=> Cyclic dehypoxanthine futalosine + 5'-Deoxyadenosine + L-Methionine (R08588, EC 1.21.98.1). Catalysed by cyclic dehypoxanthinyl futalosine synthase: mqnC (KBP30_18030).
Step 5: Cyclic dehypoxanthine futalosine => 1,4-Dihydroxy-6-naphthoate. Reaction R08589.

## Further reactions
- Cobalt-sirohydrochlorin => Cobalt-factor III. Cobalt-sirohydrochlorin + S-Adenosyl-L-methionine <=> Cobalt-factor III + S-Adenosyl-L-homocysteine (R05808, EC 2.1.1.151). Catalysed by precorrin-2/cobalt-factor-2 C20-methyltransferase: cobI (KBP30_30840).
- Cobalt-factor III => Cobalt-precorrin 4. S-Adenosyl-L-methionine + Cobalt-factor III + Reduced acceptor <=> S-Adenosyl-L-homocysteine + Cobalt-precorrin 4 + Acceptor (R11580, EC 2.1.1.272). Catalysed by cobalt-precorrin 5A hydrolase / cobalt-factor III methyltransferase / precorrin-3B C17-methyltransferase: cobJ (KBP30_30820).
- Cobalt-precorrin 4 => Cobalt-precorrin 5A. Cobalt-precorrin 4 + S-Adenosyl-L-methionine <=> Cobalt-precorrin 5A + S-Adenosyl-L-homocysteine (R05810, EC 2.1.1.271). Catalysed by precorrin-4/cobalt-precorrin-4 C11-methyltransferase: cobM (KBP30_30830).
- Cobalt-precorrin 5A => Cobalt-precorrin 5B. Cobalt-precorrin 5A + H2O <=> Cobalt-precorrin 5B + Acetaldehyde (R07772, EC 3.7.1.12). Catalysed by cobalt-precorrin 5A hydrolase / cobalt-factor III methyltransferase / precorrin-3B C17-methyltransferase: cobJ.
- Cobalt-dihydro-precorrin 6 => Cobalt-precorrin 7. Cobalt-dihydro-precorrin 6 + S-Adenosyl-L-methionine <=> Cobalt-precorrin 7 + S-Adenosyl-L-homocysteine + CO2 (R07774, EC 2.1.1.196). Catalysed by precorrin-6B C5,15-methyltransferase / cobalt-precorrin-6B C5,C15-methyltransferase: cbiE (KBP30_30825), cbiE (KBP30_32490).
- Cobalt-precorrin 7 => Cobalt-precorrin 8. Cobalt-precorrin 7 + S-Adenosyl-L-methionine <=> Cobalt-precorrin 8 + S-Adenosyl-L-homocysteine (R07775, EC 2.1.1.289). Catalysed by precorrin-6B C5,15-methyltransferase / cobalt-precorrin-6B C5,C15-methyltransferase: cbiE.
- (1R,6R)-6-Hydroxy-2-succinylcyclohexa-2,4-diene-1-carboxylate => 2-Succinylbenzoate. 2-Succinylbenzoate + H2O <=> (1R,6R)-6-Hydroxy-2-succinylcyclohexa-2,4-diene-1-carboxylate (R04031, EC 4.2.1.113). Catalysed by o-succinylbenzoate synthase: menC (KBP30_24935).
- Precorrin 2 => Precorrin 3A. S-Adenosyl-L-methionine + Precorrin 2 <=> S-Adenosyl-L-homocysteine + Precorrin 3A + H+ (R03948, EC 2.1.1.130). Catalysed by precorrin-2/cobalt-factor-2 C20-methyltransferase: cobI.
- Precorrin 3B => Precorrin 4. S-Adenosyl-L-methionine + Precorrin 3B <=> S-Adenosyl-L-homocysteine + Precorrin 4 (R05180, EC 2.1.1.131). Catalysed by cobalt-precorrin 5A hydrolase / cobalt-factor III methyltransferase / precorrin-3B C17-methyltransferase: cobJ.
- Precorrin 4 => Precorrin 5. S-Adenosyl-L-methionine + Precorrin 4 <=> S-Adenosyl-L-homocysteine + Precorrin 5 (R05181, EC 2.1.1.133). Catalysed by precorrin-4/cobalt-precorrin-4 C11-methyltransferase: cobM.
- Precorrin 5 => Precorrin 6X. Precorrin 6X + Acetate + S-Adenosyl-L-homocysteine <=> Precorrin 5 + S-Adenosyl-L-methionine + H2O (R05219, EC 2.1.1.152). Catalysed by precorrin-6A synthase: cobF (KBP30_07275).
- Precorrin 6Y => Precorrin 8X. 2 S-Adenosyl-L-methionine + Precorrin 6Y <=> 2 S-Adenosyl-L-homocysteine + Precorrin 8X + CO2 (R05149, EC 2.1.1.132). Catalysed by precorrin-6B C5,15-methyltransferase / cobalt-precorrin-6B C5,C15-methyltransferase: cbiE.
- Malonyl-[acp] methyl ester => 3-Ketoglutaryl-[acp] methyl ester. Malonyl-[acp] methyl ester + Malonyl-[acyl-carrier protein] <=> 3-Ketoglutaryl-[acp] methyl ester + CO2 + Acyl-carrier protein (R10115, EC 2.3.1.179). Catalysed by 3-oxoacyl-[acyl-carrier-protein] synthase II: KBP30_21280.
- 3-Ketoglutaryl-[acp] methyl ester => 3-Hydroxyglutaryl-[acp] methyl ester. 3-Ketoglutaryl-[acp] methyl ester + NADPH + H+ <=> 3-Hydroxyglutaryl-[acp] methyl ester + NADP+ (R10116, EC 1.1.1.100). Catalysed by 3-oxoacyl-[acyl-carrier protein] reductase: fabG (KBP30_31020), fabG (KBP30_33685).
- Glutaryl-[acp] methyl ester => 3-Ketopimeloyl-[acp] methyl ester. Glutaryl-[acp] methyl ester + Malonyl-[acyl-carrier protein] <=> 3-Ketopimeloyl-[acp] methyl ester + CO2 + Acyl-carrier protein (R10119, EC 2.3.1.179). Catalysed by 3-oxoacyl-[acyl-carrier-protein] synthase II: KBP30_21280.
- 3-Ketopimeloyl-[acp] methyl ester => 3-Hydroxypimeloyl-[acp] methyl ester. 3-Ketopimeloyl-[acp] methyl ester + NADPH + H+ <=> 3-Hydroxypimeloyl-[acp] methyl ester + NADP+ (R10120, EC 1.1.1.100). Catalysed by 3-oxoacyl-[acyl-carrier protein] reductase: fabG.
- 5-Amino-6-(1-D-ribitylamino)uracil + L-3,4-Dihydroxybutan-2-one 4-phosphate => 6,7-Dimethyl-8-(D-ribityl)lumazine. 5-Amino-6-(1-D-ribitylamino)uracil + L-3,4-Dihydroxybutan-2-one 4-phosphate <=> 6,7-Dimethyl-8-(D-ribityl)lumazine + 2 H2O + Orthophosphate (R04457, EC 2.5.1.78). Catalysed by 6,7-dimethyl-8-ribityllumazine synthase: ribH (KBP30_33075).
- 2-Polyprenyl-6-hydroxyphenol => 2-Polyprenyl-6-methoxyphenol. 2-Polyprenyl-6-hydroxyphenol + S-Adenosyl-L-methionine <=> 2-Polyprenyl-6-methoxyphenol + S-Adenosyl-L-homocysteine (R08769, EC 2.1.1.222). Catalysed by 2-polyprenyl-6-hydroxyphenyl methylase / 3-demethylubiquinone-9 3-methyltransferase: KBP30_01475.
- 3-Demethylubiquinol => Ubiquinol. S-Adenosyl-L-methionine + 3-Demethylubiquinol <=> S-Adenosyl-L-homocysteine + Ubiquinol (R12657, EC 2.1.1.64). Catalysed by 2-polyprenyl-6-hydroxyphenyl methylase / 3-demethylubiquinone-9 3-methyltransferase: KBP30_01475.
- Cob(II)yrinate a,c diamide => Adenosyl cobyrinate a,c diamide. 2 ATP + 2 Cob(II)yrinate a,c diamide + [Reduced NADPH---hemoprotein reductase] <=> 2 Triphosphate + 2 Adenosyl cobyrinate a,c diamide + [Oxidized NADPH---hemoprotein reductase] (R12184, EC 2.5.1.17). Catalysed by cob(I)alamin adenosyltransferase: cobO (KBP30_30850).
- Dimethylbenzimidazole => N1-(5-Phospho-alpha-D-ribosyl)-5,6-dimethylbenzimidazole. Nicotinate D-ribonucleotide + Dimethylbenzimidazole <=> Nicotinate + N1-(5-Phospho-alpha-D-ribosyl)-5,6-dimethylbenzimidazole + H+ (R04148, EC 2.4.2.21). Catalysed by nicotinate-nucleotide--dimethylbenzimidazole phosphoribosyltransferase: cobT (KBP30_28855), cobT (KBP30_32495).
- Coproporphyrinogen III => Coproporphyrin III. Coproporphyrinogen III + 3 Oxygen <=> Coproporphyrin III + 3 Hydrogen peroxide (R04178, EC 1.3.3.15). Catalysed by protoporphyrinogen/coproporphyrinogen III oxidase: hemG.
- L-Tryptophan => L-Formylkynurenine. L-Tryptophan + Oxygen <=> L-Formylkynurenine (R00678, EC 1.13.11.11). Catalysed by tryptophan 2,3-dioxygenase: KBP30_02245, KBP30_22160, KBP30_28060.
- 3-Hydroxy-L-kynurenine => 3-Hydroxyanthranilate. 3-Hydroxy-L-kynurenine + H2O <=> 3-Hydroxyanthranilate + L-Alanine (R02668, EC 3.7.1.3). Catalysed by kynureninase: kynU (KBP30_22165).
- D-Fructose 6-phosphate => D-Mannose 6-phosphate. D-Mannose 6-phosphate <=> D-Fructose 6-phosphate (R00772, EC 5.3.1.8). Catalysed by mannose-6-phosphate isomerase: KBP30_04040, manA (KBP30_24500).
- D-Mannose 1-phosphate => GDP-mannose. GTP + D-Mannose 1-phosphate <=> Diphosphate + GDP-mannose (R00885, EC 2.7.7.13). Catalysed by mannose-1-phosphate guanylyltransferase: KBP30_24435.
- 7,8-Dihydroneopterin => 6-(Hydroxymethyl)-7,8-dihydropterin. 7,8-Dihydroneopterin <=> Glycolaldehyde + 6-(Hydroxymethyl)-7,8-dihydropterin (R03504, EC 4.1.2.25). Catalysed by 7,8-dihydroneopterin aldolase/epimerase/oxygenase: folB (KBP30_18835).
- 6-(Hydroxymethyl)-7,8-dihydropterin => Dihydropteroate. 6-(Hydroxymethyl)-7,8-dihydropterin + 4-Aminobenzoate <=> Dihydropteroate + H2O (R03066, EC 2.5.1.15). Catalysed by dihydropteroate synthase: folP (KBP30_18825).
- 6-Hydroxymethyl-7,8-dihydropterin diphosphate => Dihydropteroate. 6-Hydroxymethyl-7,8-dihydropterin diphosphate + 4-Aminobenzoate <=> Diphosphate + Dihydropteroate (R03067, EC 2.5.1.15). Catalysed by dihydropteroate synthase: folP.
- D-Glucose 1-phosphate => UDP-glucose. UTP + D-Glucose 1-phosphate <=> Diphosphate + UDP-glucose (R00289, EC 2.7.7.9). Catalysed by UTP--glucose-1-phosphate uridylyltransferase: galU (KBP30_23685).
- UDP-glucose => UDP-glucuronate. UDP-glucose + H2O + 2 NAD+ <=> UDP-glucuronate + 2 NADH + 2 H+ (R00286, EC 1.1.1.22). Catalysed by UDPglucose 6-dehydrogenase: KBP30_03360, KBP30_24375.
- 2-Oxo-3-hydroxy-4-phosphobutanoate <=> O-Phospho-4-hydroxy-L-threonine. O-Phospho-4-hydroxy-L-threonine + 2-Oxoglutarate <=> 2-Oxo-3-hydroxy-4-phosphobutanoate + L-Glutamate (R05085, EC 2.6.1.52). Catalysed by phosphoserine aminotransferase: serC (KBP30_22970).
- L-Glutamine => Carbamoyl phosphate. 2 ATP + L-Glutamine + HCO3- + H2O <=> 2 ADP + Orthophosphate + L-Glutamate + Carbamoyl phosphate (R00575, EC 6.3.5.5). Catalysed by carbamoyl-phosphate synthase large subunit: carB (KBP30_09600), carB (KBP30_32915); carbamoyl-phosphate synthase small subunit: carA (KBP30_09595), carA (KBP30_32910).
- Carbamoyl phosphate => N-Carbamoyl-L-aspartate. Carbamoyl phosphate + L-Aspartate <=> Orthophosphate + N-Carbamoyl-L-aspartate (R01397, EC 2.1.3.2). Catalysed by aspartate carbamoyltransferase catalytic subunit: KBP30_32895.
- Orotate + 5-Phospho-alpha-D-ribose 1-diphosphate => Orotidine 5'-phosphate. Orotidine 5'-phosphate + Diphosphate <=> Orotate + 5-Phospho-alpha-D-ribose 1-diphosphate (R01870, EC 2.4.2.10). Catalysed by orotate phosphoribosyltransferase: pyrE (KBP30_22140).
- Orotidine 5'-phosphate => UMP. Orotidine 5'-phosphate <=> UMP + CO2 (R00965, EC 4.1.1.23). Catalysed by orotidine-5'-phosphate decarboxylase: pyrF (KBP30_32925).
- (2S)-Lactyl-2-diphospho-5'-guanosine + 7,8-Didemethyl-8-hydroxy-5-deazariboflavin => Coenzyme F420-0. 7,8-Didemethyl-8-hydroxy-5-deazariboflavin + (2S)-Lactyl-2-diphospho-5'-guanosine <=> Coenzyme F420-0 + GMP (R09398, EC 2.7.8.28). Catalysed by LPPG:FO 2-phospho-L-lactate transferase: cofD (KBP30_24450).
- GTP => (8S)-3',8-Cyclo-7,8-dihydroguanosine 5'-triphosphate. GTP + S-Adenosyl-L-methionine + Reduced acceptor <=> (8S)-3',8-Cyclo-7,8-dihydroguanosine 5'-triphosphate + 5'-Deoxyadenosine + L-Methionine + Acceptor (R09394, EC 4.1.99.22). Catalysed by GTP 3',8-cyclase: moaA (KBP30_30985).
- (8S)-3',8-Cyclo-7,8-dihydroguanosine 5'-triphosphate => Precursor Z. (8S)-3',8-Cyclo-7,8-dihydroguanosine 5'-triphosphate + H2O <=> Precursor Z + Diphosphate (R11372, EC 4.6.1.17). Catalysed by cyclic pyranopterin monophosphate synthase: moaC (KBP30_23695).
- 3-Aminopropanal => beta-Alanine. 3-Aminopropanal + NAD+ + H2O <=> beta-Alanine + NADH + H+ (R00904, EC 1.2.1.3). Catalysed by aldehyde dehydrogenase (NAD+): KBP30_16475, KBP30_18920, KBP30_27865, KBP30_31565, KBP30_37115.
- 8-Amino-7-(carboxyamino)nonanoate => Dethiobiotin. 8-Amino-7-(carboxyamino)nonanoate + ATP <=> Dethiobiotin + ADP + Orthophosphate (R12934, EC 6.3.3.3). Catalysed by dethiobiotin synthetase: bioD.
- D-Ribose 5-phosphate + D-Glyceraldehyde 3-phosphate + L-Glutamine => Pyridoxal phosphate. D-Ribose 5-phosphate + D-Glyceraldehyde 3-phosphate + L-Glutamine <=> Pyridoxal phosphate + L-Glutamate + 3 H2O + Orthophosphate (R10089, EC 4.3.3.6). Catalysed by pyridoxal 5'-phosphate synthase pdxS subunit: pdxS (KBP30_32710); pyridoxal 5'-phosphate synthase pdxT subunit: pdxT (KBP30_32715).
- 7,8-Dihydroneopterin 3'-triphosphate => 7,8-Dihydroneopterin. 7,8-Dihydroneopterin 3'-triphosphate + 3 H2O <=> 7,8-Dihydroneopterin + 3 Orthophosphate (R04620, EC 3.1.3.1). Catalysed by alkaline phosphatase D: KBP30_26585, KBP30_29395, KBP30_34075.
- Heme O => Heme A. Heme O + H2O + 2 Acceptor <=> Heme A + 2 Reduced acceptor (R07412, EC 1.17.99.9). Catalysed by heme a synthase: KBP30_30225.
- GTP => 7,8-Dihydroneopterin 3'-triphosphate. GTP + H2O <=> 7,8-Dihydroneopterin 3'-triphosphate + Formate (R00424, EC 3.5.4.16). Catalysed by GTP cyclohydrolase IA: folE (KBP30_18850).
- 4-Methyl-5-(2-phosphooxyethyl)thiazole + 4-Amino-5-hydroxymethyl-2-methylpyrimidine diphosphate => Thiamin monophosphate. 4-Amino-5-hydroxymethyl-2-methylpyrimidine diphosphate + 4-Methyl-5-(2-phosphooxyethyl)thiazole <=> Diphosphate + Thiamin monophosphate (R03223, EC 2.5.1.3). Catalysed by thiamine-phosphate pyrophosphorylase: thiE.
- 4-Amino-5-hydroxymethyl-2-methylpyrimidine => 4-Amino-2-methyl-5-(phosphooxymethyl)pyrimidine. ATP + 4-Amino-5-hydroxymethyl-2-methylpyrimidine <=> ADP + 4-Amino-2-methyl-5-(phosphooxymethyl)pyrimidine (R03471, EC 2.7.1.49). Catalysed by hydroxymethylpyrimidine/phosphomethylpyrimidine kinase: thiD.
- Enzyme N6-(dihydrolipoyl)lysine <=> Enzyme N6-(lipoyl)lysine. Enzyme N6-(dihydrolipoyl)lysine + NAD+ <=> Enzyme N6-(lipoyl)lysine + NADH + H+ (R07618, EC 1.8.1.4). Catalysed by dihydrolipoyl dehydrogenase: lpdA (KBP30_10710), lpdA (KBP30_28825).
- L-Methionine => S-Adenosyl-L-methionine. Orthophosphate + Diphosphate + S-Adenosyl-L-methionine <=> ATP + L-Methionine + H2O (R00177, EC 2.5.1.6). Catalysed by S-adenosylmethionine synthetase: metK (KBP30_03720), metK (KBP30_10000), metK (KBP30_32950).
- Cob(I)alamin => Cobamide coenzyme. ATP + Cob(I)alamin <=> Triphosphate + Cobamide coenzyme (R01492, EC 2.5.1.17). Catalysed by cob(I)alamin adenosyltransferase: cobO.
- L-Cysteine => [Enzyme]-S-sulfanylcysteine. [Enzyme]-cysteine + L-Cysteine <=> [Enzyme]-S-sulfanylcysteine + L-Alanine (R07460, EC 2.8.1.7). Catalysed by cysteine desulfurase: KBP30_13520, KBP30_28940.
- Octanoic acid => [Lipoyl-carrier protein E2]-N6-octanoyl-L-lysine. ATP + Octanoic acid + Lipoyl-carrier protein E2 <=> [Lipoyl-carrier protein E2]-N6-octanoyl-L-lysine + AMP + Diphosphate (R12429, EC 6.3.1.20). Catalysed by lipoate---protein ligase: KBP30_08690.

## Other genes on the map
- folK (KBP30_18840): 2-amino-4-hydroxy-6-hydroxymethyldihydropteridine diphosphokinase [K00950; EC 2.7.6.3]

## Modules complete in this genome
- Adenine ribonucleotide biosynthesis, IMP => ADP,ATP (M00049)
- Pyrimidine ribonucleotide biosynthesis, UMP => UDP/UTP,CDP/CTP (M00052)
- Pantothenate biosynthesis, valine/L-aspartate => pantothenate (M00119)
- Coenzyme A biosynthesis, pantothenate => CoA (M00120)
- Cobalamin biosynthesis, cobyrinate a,c-diamide => cobalamin (M00122)
- Biotin biosynthesis, pimeloyl-ACP/CoA => biotin (M00123)
- Lipoic acid biosynthesis, plants and bacteria, octanoyl-ACP => dihydrolipoyl-E2/H (M00881)
- Pyridoxal phosphate biosynthesis, R5P + glyceraldehyde-3P + glutamine => pyridoxal-P (M00916)
